One subsystem of AGORA2 Acinetobacter lwoffii NIPH 478, a genome-scale metabolic model of Acinetobacter lwoffii NIPH 478, version 2.01: 188 reactions and 47 genes (part 2 of 2).

98. isotetradecanoyl-phosphatidate cytidylyltransferase, EC 2.7.7.41
   CTP + H+ + 1,2-diisotetradecanoyl-sn-glycerol 3-phosphate (12-methyl-tridecanoyl, iso-C14) => CDP-1,2-diisotetradecanoylglycerol (12-methyl-tridecanoyl, iso-C14) + Diphosphate  (cytosol)
   Genes: F923_RS06615

99. isotetradecanoyl-CDPdiacylglycerolsn-glycerol-3-phosphate 3-phosphatidyltransferase, EC 2.7.8.5
   CDP-1,2-diisotetradecanoylglycerol (12-methyl-tridecanoyl, iso-C14) + Glycerol 3-phosphate => CMP + H+ + Phosphatidylglycerophosphate (12-methyltridecanoyl, iso-C14)  (cytosol)
   Genes: pgsA [WP_016806864.1] or F923_RS11555

100. isotetradecanoyl-Phosphatidylglycerophosphate phosphohydrolase, EC 3.1.3.27
   H2O + Phosphatidylglycerophosphate (12-methyltridecanoyl, iso-C14) => Phosphatidylglycerol (12-methyltridecanoyl, iso-C14) + phosphate  (cytosol)
   Genes: WP_005108347.1 or F923_RS13105

101. isotetradecanoyl-CDPdiacylglycerol-serine O-phosphatidyltransferase, EC 2.7.8.8
   CDP-1,2-diisotetradecanoylglycerol (12-methyl-tridecanoyl, iso-C14) + L-serine => CMP + H+ + Phosphatidylserine (12-methyl-tridecanoyl, iso-C14)  (cytosol)
   Genes: F923_RS15010 or WP_005108642.1

102. isotetradecanoyl-phosphatidylserine decarboxylase, EC 4.1.1.65
   H+ + Phosphatidylserine (12-methyl-tridecanoyl, iso-C14) => CO2 + Phosphatidylethanolamine (12-methyl-tridecanoyl, iso-C14)  (cytosol)
   Genes: WP_005108179.1 or F923_RS12190

103. isopentadecanoyl-glycerol-3-phosphate O-acyltransferase, EC 2.3.1.15
   Glycerol 3-phosphate + H+ + fa3coa,Iso-C15:0 CoA Isopentadecanoyl-CoA => 1-isopentadecanoyl-sn-glycerol 3-phosphate (13-methyl-tetradecanoyl, iso-C15) + CoA  (cytosol)
   Genes: F923_RS14605

104. isopentadecanoyl-1-acylglycerol-3-phosphate O-acyltransferase, EC 2.3.1.51
   1-isopentadecanoyl-sn-glycerol 3-phosphate (13-methyl-tetradecanoyl, iso-C15) + fa3coa,Iso-C15:0 CoA Isopentadecanoyl-CoA => CoA + H+ + 1,2-diisopentadecanoyl-sn-glycerol 3-phosphate (13-methyl-tetradecanoyl, iso-C15)  (cytosol)
   Genes: F923_RS01230

105. isopentadecanoyl-phosphatidate cytidylyltransferase, EC 2.7.7.41
   CTP + H+ + 1,2-diisopentadecanoyl-sn-glycerol 3-phosphate (13-methyl-tetradecanoyl, iso-C15) => CDP-1,2-diisopentadecanoylglycerol (13-methyl-tetradecanoyl, iso-C15) + Diphosphate  (cytosol)
   Genes: F923_RS06615

106. isopentadecanoyl-CDPdiacylglycerolsn-glycerol-3-phosphate 3-phosphatidyltransferase, EC 2.7.8.5
   CDP-1,2-diisopentadecanoylglycerol (13-methyl-tetradecanoyl, iso-C15) + Glycerol 3-phosphate => CMP + H+ + Phosphatidylglycerophosphate (13-methyltetradecanoyl, iso-C15)  (cytosol)
   Genes: pgsA [WP_016806864.1] or F923_RS11555

107. isopentadecanoyl-Phosphatidylglycerophosphate phosphohydrolase, EC 3.1.3.27
   H2O + Phosphatidylglycerophosphate (13-methyltetradecanoyl, iso-C15) => Phosphatidylglycerol (13-methyltetradecanoyl, iso-C15) + phosphate  (cytosol)
   Genes: WP_005108347.1 or F923_RS13105

108. isopentadecanoyl-CDPdiacylglycerol-serine O-phosphatidyltransferase, EC 2.7.8.8
   CDP-1,2-diisopentadecanoylglycerol (13-methyl-tetradecanoyl, iso-C15) + L-serine => CMP + H+ + Phosphatidylserine (13-methyl-tetradecanoyl, iso-C15)  (cytosol)
   Genes: WP_005108642.1 or F923_RS15010

109. isopentadecanoyl-phosphatidylserine decarboxylase, EC 4.1.1.65
   H+ + Phosphatidylserine (13-methyl-tetradecanoyl, iso-C15) => CO2 + Phosphatidylethanolamine (13-methyl-tetradecanoyl, iso-C15)  (cytosol)
   Genes: F923_RS12190 or WP_005108179.1

110. isohexadecanoyl-glycerol-3-phosphate O-acyltransferase, EC 2.3.1.15
   Glycerol 3-phosphate + H+ + fa6coa,Iso-C16:0 CoA Isohexadecanoyl-CoA => 1-isohexadecanoyl-sn-glycerol 3-phosphate (14-methyl-pentadecanoyl, iso-C16) + CoA  (cytosol)
   Genes: F923_RS14605

111. isohexadecanoyl-1-acylglycerol-3-phosphate O-acyltransferase, EC 2.3.1.51
   1-isohexadecanoyl-sn-glycerol 3-phosphate (14-methyl-pentadecanoyl, iso-C16) + fa6coa,Iso-C16:0 CoA Isohexadecanoyl-CoA => CoA + H+ + 1,2-diisohexadecanoyl-sn-glycerol 3-phosphate (14-methyl-pentadecanoyl, iso-C16)  (cytosol)
   Genes: F923_RS01230

112. isohexadecanoyl-phosphatidate cytidylyltransferase, EC 2.7.7.41
   CTP + H+ + 1,2-diisohexadecanoyl-sn-glycerol 3-phosphate (14-methyl-pentadecanoyl, iso-C16) => CDP-1,2-diisohexadecanoylglycerol (14-methyl-pentadecanoyl, iso-C16) + Diphosphate  (cytosol)
   Genes: F923_RS06615

113. isohexadecanoyl-CDPdiacylglycerolsn-glycerol-3-phosphate 3-phosphatidyltransferase, EC 2.7.8.5
   CDP-1,2-diisohexadecanoylglycerol (14-methyl-pentadecanoyl, iso-C16) + Glycerol 3-phosphate => CMP + H+ + Phosphatidylglycerophosphate (14-methylpentadecanoyl, iso-C16)  (cytosol)
   Genes: pgsA [WP_016806864.1] or F923_RS11555

114. isohexadecanoyl-Phosphatidylglycerophosphate phosphohydrolase, EC 3.1.3.27
   H2O + Phosphatidylglycerophosphate (14-methylpentadecanoyl, iso-C16) => Phosphatidylglycerol (14-methylpentadecanoyl, iso-C16) + phosphate  (cytosol)
   Genes: F923_RS13105 or WP_005108347.1

115. isohexadecanoyl-CDPdiacylglycerol-serine O-phosphatidyltransferase, EC 2.7.8.8
   CDP-1,2-diisohexadecanoylglycerol (14-methyl-pentadecanoyl, iso-C16) + L-serine => CMP + H+ + Phosphatidylserine (14-methyl-pentadecanoyl, iso-C16)  (cytosol)
   Genes: F923_RS15010 or WP_005108642.1

116. isohexadecanoyl-phosphatidylserine decarboxylase, EC 4.1.1.65
   H+ + Phosphatidylserine (14-methyl-pentadecanoyl, iso-C16) => CO2 + Phosphatidylethanolamine (14-methyl-pentadecanoyl, iso-C16)  (cytosol)
   Genes: F923_RS12190 or WP_005108179.1

117. isoheptadecanoyl-glycerol-3-phosphate O-acyltransferase, EC 2.3.1.15
   Glycerol 3-phosphate + fa11coa, Iso-C17:0 CoA Isoheptadecanoyl-CoA => 1-isoheptadecanoyl-sn-glycerol 3-phosphate (15-methyl-hexadecanoyl, iso-C17) + CoA  (cytosol)
   Genes: F923_RS14605

118. isoheptadecanoyl-1-acylglycerol-3-phosphate O-acyltransferase, EC 2.3.1.51
   1-isoheptadecanoyl-sn-glycerol 3-phosphate (15-methyl-hexadecanoyl, iso-C17) + fa11coa, Iso-C17:0 CoA Isoheptadecanoyl-CoA => CoA + 1,2-diisoheptadecanoyl-sn-glycerol 3-phosphate (15-methyl-hexadecanoyl, iso-C17)  (cytosol)
   Genes: F923_RS01230

119. isoheptadecanoyl-phosphatidate cytidylyltransferase, EC 2.7.7.41
   CTP + H+ + 1,2-diisoheptadecanoyl-sn-glycerol 3-phosphate (15-methyl-hexadecanoyl, iso-C17) => CDP-1,2-diisoheptadecanoylglycerol (15-methyl-hexadecanoyl, iso-C17) + Diphosphate  (cytosol)
   Genes: F923_RS06615

120. isoheptadecanoyl-CDPdiacylglycerolsn-glycerol-3-phosphate 3-phosphatidyltransferase, EC 2.7.8.5
   CDP-1,2-diisoheptadecanoylglycerol (15-methyl-hexadecanoyl, iso-C17) + Glycerol 3-phosphate => CMP + H+ + Phosphatidylglycerophosphate (15-methyl-hexadecanoyl, iso-C17)  (cytosol)
   Genes: F923_RS11555 or pgsA [WP_016806864.1]

121. isoheptadecanoyl-Phosphatidylglycerophosphate phosphohydrolase, EC 3.1.3.27
   H2O + Phosphatidylglycerophosphate (15-methyl-hexadecanoyl, iso-C17) => Phosphatidylglycerol (15-methyl-hexadecanoyl, iso-C17) + phosphate  (cytosol)
   Genes: F923_RS13105 or WP_005108347.1

122. isoheptadecanoyl-CDPdiacylglycerol-serine O-phosphatidyltransferase, EC 2.7.8.8
   CDP-1,2-diisoheptadecanoylglycerol (15-methyl-hexadecanoyl, iso-C17) + L-serine => CMP + H+ + Phosphatidylserine (15-methyl-hexadecanoyl, iso-C17)  (cytosol)
   Genes: F923_RS15010 or WP_005108642.1

123. isoheptadecanoyl-phosphatidylserine decarboxylase, EC 4.1.1.65
   H+ + Phosphatidylserine (15-methyl-hexadecanoyl, iso-C17) => CO2 + Phosphatidylethanolamine (15-methyl-hexadecanoyl, iso-C17)  (cytosol)
   Genes: WP_005108179.1 or F923_RS12190

124. Glycerol-3-Phosphate Dehydrogenase (NAD), EC 1.1.1.94
   Glycerol 3-phosphate + NAD+ <=> Dihydroxyacetone phosphate + H+ + NADH  (cytosol)
   Genes: F923_RS07210 or F923_RS07210

125. Alkaline Phosphatase, EC 3.1.3.1
   Dihydroxyacetone phosphate + H2O => glycerone + phosphate  (cytosol)
   Genes: F923_RS13625 or WP_035335411.1 or WP_004280933.1

126. glycerol-3-phosphate dehydrogenase (NADP), EC 1.1.1.94
   Glycerol 3-phosphate + NADP+ => Dihydroxyacetone phosphate + H+ + NADPH  (cytosol)
   Genes: F923_RS07210 or F923_RS07210

127. glycerol-3-phosphate dehydrogenase (ubiquinone-8), EC 1.1.99.5
   Glycerol 3-phosphate + Ubiquinone-8 => Dihydroxyacetone phosphate + Ubiquinol-8  (cytosol)
   Genes: PYW33_RS09360 [WP_004280094.1]

128. glycerol 3 phosphate dehydrogenase FAD irreversible
   FAD + Glycerol 3-phosphate => Dihydroxyacetone phosphate + FADH2  (cytosol)
   Genes: PYW33_RS09360 [WP_004280094.1]

129. Phosphatidylserine syntase (n-C14:0), EC 2.7.8.8
   CDP-1,2-ditetradecanoylglycerol + L-serine => CMP + H+ + phosphatidylserine (ditetradecanoyl, n-C14:0)  (cytosol)
   Genes: WP_005108642.1 or F923_RS15010

130. Phosphatidylserine decarboxylase (n-C14:0), EC 4.1.1.65
   H+ + phosphatidylserine (ditetradecanoyl, n-C14:0) => CO2 + phosphatidylethanolamine (ditetradecanoyl, n-C14:0)  (cytosol)
   Genes: WP_005108179.1 or F923_RS12190

131. N-Acyl-L-amino-acid amidohydrolase
   N-Acyl-L-amino acid + H2O <=> R total + H+ + L-2-Amino acid  (cytosol)
   Genes: WP_005106258.1

132. 6-carboxyhexanoate-CoA ligase, EC 6.2.1.14
   ATP + CoA + Pimelate => AMP + Pimeloyl-CoA + Diphosphate  (cytosol)

133. diacylglycerol kinase (n-C12:0), EC 2.7.1.107
   1,2-Diacyl-sn-glycerol (didodecanoyl, n-C12:0) + ATP => ADP + H+ + 1,2-didodecanoyl-sn-glycerol 3-phosphate  (cytosol)
   Genes: F923_RS05615 or WP_034438446.1 or WP_005107001.1

134. diacylglycerol kinase (n-C14:0), EC 2.7.1.107
   1,2-Diacyl-sn-glycerol (ditetradecanoyl, n-C14:0) + ATP => ADP + H+ + 1,2-ditetradecanoyl-sn-glycerol 3-phosphate  (cytosol)
   Genes: F923_RS05615 or WP_005107001.1 or WP_034438446.1

135. diacylglycerol kinase (n-C14:1), EC 2.7.1.107
   1,2-Diacyl-sn-glycerol (ditetradec-7-enoyl, n-C14:1) + ATP => ADP + H+ + 1,2-ditetradec-7-enoyl-sn-glycerol 3-phosphate  (cytosol)
   Genes: F923_RS05615 or WP_005107001.1 or WP_034438446.1

136. diacylglycerol kinase (n-C16:0), EC 2.7.1.107
   1,2-Diacyl-sn-glycerol (dihexadecanoyl, n-C16:0) + ATP => ADP + H+ + 1,2-dihexadecanoyl-sn-glycerol 3-phosphate  (cytosol)
   Genes: WP_005107001.1 or WP_034438446.1 or F923_RS05615

137. diacylglycerol kinase (n-C16:1), EC 2.7.1.107
   1,2-Diacyl-sn-glycerol (dihexadec-9-enoyl, n-C16:1) + ATP => ADP + H+ + 1,2-dihexadec-9-enoyl-sn-glycerol 3-phosphate  (cytosol)
   Genes: F923_RS05615 or WP_005107001.1 or WP_034438446.1

138. diacylglycerol kinase (n-C18:0), EC 2.7.1.107
   1,2-Diacyl-sn-glycerol (dioctadecanoyl, n-C18:0) + ATP => ADP + H+ + 1,2-dioctadecanoyl-sn-glycerol 3-phosphate  (cytosol)
   Genes: F923_RS05615 or WP_034438446.1 or WP_005107001.1

139. diacylglycerol kinase (n-C18:1), EC 2.7.1.107
   1,2-Diacyl-sn-glycerol (dioctadec-11-enoyl, n-C18:1) + ATP => ADP + H+ + 1,2-dioctadec-11-enoyl-sn-glycerol 3-phosphate  (cytosol)
   Genes: F923_RS05615 or WP_034438446.1 or WP_005107001.1

140. Glycerophosphodiester Phosphodiesterase (Glycerophosphocholine), EC 3.1.4.2, 3.1.4.46
   sn-Glycero-3-phosphocholine + H2O => Choline + Glycerol 3-phosphate + H+  (cytosol)
   Genes: F923_RS10140

141. Choline dehydrogenase (NADP)
   Choline + NADP+ <=> betaine aldehyde + H+ + NADPH  (cytosol)
   Genes: PYW33_RS03875 [WP_004280629.1] or F923_RS12855 or F923_RS02145 or F923_RS00480 or F923_RS04080

142. Phosphatidylcholine:Sterol O-Acyltransferase, EC 2.3.1.43
   cholesterol + Phosphatidylcholine => lysophosphatidylcholine + cholesterol ester  (cytosol)
   Genes: WP_005105915.1 or F923_RS00425

143. Lysolecithin 2,3-acylmutase
   2-Acyl-Sn-Glycero-3-Phosphocholine <=> lysophosphatidylcholine  (cytosol)
   Genes: glmM [WP_004281334.1] or F923_RS11920 or F923_RS09380

144. anteisoheptadecanoyl-Diacylglycerol kinase, EC 2.7.1.107
   1,2-Dianteisoheptadecanoyl-sn-glycerol + ATP => ADP + H+ + 1,2-dianteisoheptadecanoyl-sn-glycerol 3-phosphate (14-methyl-hexadecanoyl, anteiso-C17)  (cytosol)
   Genes: F923_RS05615 or WP_005107001.1 or WP_034438446.1

145. anteisopentadecanoyl-Diacylglycerol kinase, EC 2.7.1.107
   1,2-Dianteisopentadecanoyl-sn-glycerol + ATP => ADP + H+ + 1,2-dianteisopentadecanoyl-sn-glycerol 3-phosphate (12-methyl-tetradecanoyl, anteiso-C15)  (cytosol)
   Genes: F923_RS05615 or WP_034438446.1 or WP_005107001.1

146. isoheptadecanoyl-Diacylglycerol kinase, EC 2.7.1.107
   1,2-Diisoheptadecanoyl-sn-glycerol + ATP => ADP + H+ + 1,2-diisoheptadecanoyl-sn-glycerol 3-phosphate (15-methyl-hexadecanoyl, iso-C17)  (cytosol)
   Genes: F923_RS05615 or WP_005107001.1 or WP_034438446.1

147. isohexadecanoyl-Diacylglycerol kinase, EC 2.7.1.107
   1,2-Diisohexadecanoyl-sn-glycerol + ATP => ADP + H+ + 1,2-diisohexadecanoyl-sn-glycerol 3-phosphate (14-methyl-pentadecanoyl, iso-C16)  (cytosol)
   Genes: WP_005107001.1 or WP_034438446.1 or F923_RS05615

148. isopentadecanoyl-Diacylglycerol kinase, EC 2.7.1.107
   1,2-Diisopentadecanoyl-sn-glycerol + ATP => ADP + H+ + 1,2-diisopentadecanoyl-sn-glycerol 3-phosphate (13-methyl-tetradecanoyl, iso-C15)  (cytosol)
   Genes: F923_RS05615 or WP_034438446.1 or WP_005107001.1

149. isotetradecanoyl-Diacylglycerol kinase, EC 2.7.1.107
   1,2-Diisotetradecanoyl-sn-glycerol + ATP => ADP + H+ + 1,2-diisotetradecanoyl-sn-glycerol 3-phosphate (12-methyl-tridecanoyl, iso-C14)  (cytosol)
   Genes: WP_034438446.1 or WP_005107001.1 or F923_RS05615

150. Lysophospholipase L1 (2-acylglycerophosphoethanolamine, n-C12:0), EC 3.1.1.5
   1-Acyl-sn-glycero-3-phosphoethanolamine (n-C12:0) + H2O => laurate + sn-Glycero-3-phosphoethanolamine + H+  (cytosol)
   Genes: F923_RS03195 or F923_RS13135 or F923_RS04100

151. Glycerophosphodiester phosphodiesterase (Glycerophosphoethanolamine), EC 3.1.4.46
   sn-Glycero-3-phosphoethanolamine + H2O => Ethanolamine + Glycerol 3-phosphate + H+  (cytosol)
   Genes: F923_RS10140

152. Lysophospholipase L1 (2-acylglycerophosphoethanolamine, n-C14:0), EC 3.1.1.5
   1-Acyl-sn-glycero-3-phosphoethanolamine (n-C14:0) + H2O => sn-Glycero-3-phosphoethanolamine + H+ + tetradecanoate (n-C14:0)  (cytosol)
   Genes: F923_RS13135 or F923_RS04100 or F923_RS03195

153. Lysophospholipase L1 (2-acylglycerophosphoethanolamine, n-C14:1), EC 3.1.1.5
   1-Acyl-sn-glycero-3-phosphoethanolamine (n-C14:1) + H2O => sn-Glycero-3-phosphoethanolamine + H+ + tetradecenoate (n-C14:1)  (cytosol)
   Genes: F923_RS03195 or F923_RS04100 or F923_RS13135

154. Lysophospholipase L1 (2-acylglycerophosphoethanolamine, n-C16:0), EC 3.1.1.5
   1-Acyl-sn-glycero-3-phosphoethanolamine (n-C16:0) + H2O => sn-Glycero-3-phosphoethanolamine + H+ + Hexadecanoate (n-C16:0)  (cytosol)
   Genes: F923_RS04100 or F923_RS13135 or F923_RS03195

155. Lysophospholipase L1 (2-acylglycerophosphoethanolamine, n-C16:1), EC 3.1.1.5
   1-Acyl-sn-glycero-3-phosphoethanolamine (n-C16:1) + H2O => sn-Glycero-3-phosphoethanolamine + H+ + Hexadecenoate (n-C16:1)  (cytosol)
   Genes: F923_RS03195 or F923_RS04100 or F923_RS13135

156. Lysophospholipase L1 (2-acylglycerophosphoethanolamine, n-C18:0), EC 3.1.1.5
   1-Acyl-sn-glycero-3-phosphoethanolamine (n-C18:0) + H2O => sn-Glycero-3-phosphoethanolamine + H+ + octadecanoate (n-C18:0)  (cytosol)
   Genes: F923_RS13135 or F923_RS04100 or F923_RS03195

157. Lysophospholipase L1 (2-acylglycerophosphoethanolamine, n-C18:1), EC 3.1.1.5
   1-Acyl-sn-glycero-3-phosphoethanolamine (n-C18:1) + H2O => sn-Glycero-3-phosphoethanolamine + H+ + octadecenoate (n-C18:1)  (cytosol)
   Genes: F923_RS03195 or F923_RS04100 or F923_RS13135

158. Lysophospholipase L1 (2-acylglycerophosphoglycerol, n-C12:0), EC 3.1.1.5
   1-Acyl-sn-glycero-3-phosphoglycerol (n-C12:0) + H2O => laurate + Glycerophosphoglycerol + H+  (cytosol)
   Genes: F923_RS13135 or F923_RS04100 or F923_RS03195

159. Glycerophosphodiester phosphodiesterase (Glycerophosphoglycerol), EC 3.1.4.46
   Glycerophosphoglycerol + H2O => Glycerol 3-phosphate + Glycerol + H+  (cytosol)
   Genes: F923_RS10140

160. Lysophospholipase L1 (2-acylglycerophosphoglycerol, n-C14:0), EC 3.1.1.5
   1-Acyl-sn-glycero-3-phosphoglycerol (n-C14:0) + H2O => Glycerophosphoglycerol + H+ + tetradecanoate (n-C14:0)  (cytosol)
   Genes: F923_RS03195 or F923_RS13135 or F923_RS04100

161. Lysophospholipase L1 (2-acylglycerophosphoglycerol, n-C14:1), EC 3.1.1.5
   1-Acyl-sn-glycero-3-phosphoglycerol (n-C14:1) + H2O => Glycerophosphoglycerol + H+ + tetradecenoate (n-C14:1)  (cytosol)
   Genes: F923_RS13135 or F923_RS04100 or F923_RS03195

162. Lysophospholipase L1 (2-acylglycerophosphoglycerol, n-C16:0), EC 3.1.1.5
   1-Acyl-sn-glycero-3-phosphoglycerol (n-C16:0) + H2O => Glycerophosphoglycerol + H+ + Hexadecanoate (n-C16:0)  (cytosol)
   Genes: F923_RS04100 or F923_RS13135 or F923_RS03195

163. Lysophospholipase L1 (2-acylglycerophosphoglycerol, n-C16:1), EC 3.1.1.5
   1-Acyl-sn-glycero-3-phosphoglycerol (n-C16:1) + H2O => Glycerophosphoglycerol + H+ + Hexadecenoate (n-C16:1)  (cytosol)
   Genes: F923_RS13135 or F923_RS04100 or F923_RS03195

164. Lysophospholipase L1 (2-acylglycerophosphoglycerol, n-C18:0), EC 3.1.1.5
   1-Acyl-sn-glycero-3-phosphoglycerol (n-C18:0) + H2O => Glycerophosphoglycerol + H+ + octadecanoate (n-C18:0)  (cytosol)
   Genes: F923_RS03195 or F923_RS13135 or F923_RS04100

165. Lysophospholipase L1 (2-acylglycerophosphoglycerol, n-C18:1), EC 3.1.1.5
   1-Acyl-sn-glycero-3-phosphoglycerol (n-C18:1) + H2O => Glycerophosphoglycerol + H+ + octadecenoate (n-C18:1)  (cytosol)
   Genes: F923_RS04100 or F923_RS13135 or F923_RS03195

166. Lysophospholipase L2 (2-acylglycerophosphotidate, n-C12:0), EC 3.1.1.5
   2-dodecanoyl-sn-glycerol 3-phosphate + H2O => laurate + Glycerol 3-phosphate + 2 H+  (cytosol)
   Genes: F923_RS03195 or F923_RS04100 or F923_RS13135

167. Lysophospholipase L2 (2-acylglycerophosphotidate, n-C14:0), EC 3.1.1.5
   2-tetradecanoyl-sn-glycerol 3-phosphate + H2O => Glycerol 3-phosphate + 2 H+ + tetradecanoate (n-C14:0)  (cytosol)
   Genes: F923_RS04100 or F923_RS13135 or F923_RS03195

168. Lysophospholipase L2 (2-acylglycerophosphotidate, n-C14:1), EC 3.1.1.5
   2-tetradec-7-enoyl-sn-glycerol 3-phosphate + H2O => Glycerol 3-phosphate + 2 H+ + tetradecenoate (n-C14:1)  (cytosol)
   Genes: F923_RS13135 or F923_RS04100 or F923_RS03195

169. Lysophospholipase L2 (2-acylglycerophosphotidate, n-C16:0), EC 3.1.1.5
   2-hexadecanoyl-sn-glycerol 3-phosphate + H2O => Glycerol 3-phosphate + 2 H+ + Hexadecanoate (n-C16:0)  (cytosol)
   Genes: F923_RS04100 or F923_RS13135 or F923_RS03195

170. Lysophospholipase L2 (2-acylglycerophosphotidate, n-C16:1), EC 3.1.1.5
   2-hexadec-9-enoyl-sn-glycerol 3-phosphate + H2O => Glycerol 3-phosphate + 2 H+ + Hexadecenoate (n-C16:1)  (cytosol)
   Genes: F923_RS03195 or F923_RS04100 or F923_RS13135

171. Lysophospholipase L2 (2-acylglycerophosphotidate, n-C18:0), EC 3.1.1.5
   2-octadecanoyl-sn-glycerol 3-phosphate + H2O => Glycerol 3-phosphate + 2 H+ + octadecanoate (n-C18:0)  (cytosol)
   Genes: F923_RS04100 or F923_RS13135 or F923_RS03195

172. Lysophospholipase L2 (2-acylglycerophosphotidate, n-C18:1), EC 3.1.1.5
   2-octadec-11-enoyl-sn-glycerol 3-phosphate + H2O => Glycerol 3-phosphate + 2 H+ + octadecenoate (n-C18:1)  (cytosol)
   Genes: F923_RS03195 or F923_RS04100 or F923_RS13135

173. Lysophospholipase L2 (2-acylglycerophosphoethanolamine, n-C12:0), EC 3.1.1.5
   2-Acyl-sn-glycero-3-phosphoethanolamine (n-C12:0) + H2O => laurate + sn-Glycero-3-phosphoethanolamine + H+  (cytosol)
   Genes: F923_RS03195 or F923_RS04100 or F923_RS13135

174. Lysophospholipase L2 (2-acylglycerophosphoethanolamine, n-C14:0), EC 3.1.1.5
   2-Acyl-sn-glycero-3-phosphoethanolamine (n-C14:0) + H2O => sn-Glycero-3-phosphoethanolamine + H+ + tetradecanoate (n-C14:0)  (cytosol)
   Genes: F923_RS03195 or F923_RS13135 or F923_RS04100

175. Lysophospholipase L2 (2-acylglycerophosphoethanolamine, n-C14:1), EC 3.1.1.5
   2-Acyl-sn-glycero-3-phosphoethanolamine (n-C14:1) + H2O => sn-Glycero-3-phosphoethanolamine + H+ + tetradecenoate (n-C14:1)  (cytosol)
   Genes: F923_RS03195 or F923_RS04100 or F923_RS13135

176. Lysophospholipase L2 (2-acylglycerophosphoethanolamine, n-C16:0), EC 3.1.1.5
   2-Acyl-sn-glycero-3-phosphoethanolamine (n-C16:0) + H2O => sn-Glycero-3-phosphoethanolamine + H+ + Hexadecanoate (n-C16:0)  (cytosol)
   Genes: F923_RS03195 or F923_RS13135 or F923_RS04100

177. Lysophospholipase L2 (2-acylglycerophosphoethanolamine, n-C16:1), EC 3.1.1.5
   2-Acyl-sn-glycero-3-phosphoethanolamine (n-C16:1) + H2O => sn-Glycero-3-phosphoethanolamine + H+ + Hexadecenoate (n-C16:1)  (cytosol)
   Genes: F923_RS03195 or F923_RS04100 or F923_RS13135

178. Lysophospholipase L2 (2-acylglycerophosphoethanolamine, n-C18:0), EC 3.1.1.5
   2-Acyl-sn-glycero-3-phosphoethanolamine (n-C18:0) + H2O => sn-Glycero-3-phosphoethanolamine + H+ + octadecanoate (n-C18:0)  (cytosol)
   Genes: F923_RS13135 or F923_RS04100 or F923_RS03195

179. Lysophospholipase L2 (2-acylglycerophosphoethanolamine, n-C18:1), EC 3.1.1.5
   2-Acyl-sn-glycero-3-phosphoethanolamine (n-C18:1) + H2O => sn-Glycero-3-phosphoethanolamine + H+ + octadecenoate (n-C18:1)  (cytosol)
   Genes: F923_RS03195 or F923_RS04100 or F923_RS13135

180. Lysophospholipase L2 (2-acylglycerophosphoglycerol, n-C12:0), EC 3.1.1.5
   2-Acyl-sn-glycero-3-phosphoglycerol (n-C12:0) + H2O => laurate + Glycerophosphoglycerol + H+  (cytosol)
   Genes: F923_RS04100 or F923_RS13135 or F923_RS03195

181. Lysophospholipase L2 (2-acylglycerophosphoglycerol, n-C14:0), EC 3.1.1.5
   2-Acyl-sn-glycero-3-phosphoglycerol (n-C14:0) + H2O => Glycerophosphoglycerol + H+ + tetradecanoate (n-C14:0)  (cytosol)
   Genes: F923_RS13135 or F923_RS04100 or F923_RS03195

182. Lysophospholipase L2 (2-acylglycerophosphoglycerol, n-C14:1), EC 3.1.1.5
   2-Acyl-sn-glycero-3-phosphoglycerol (n-C14:1) + H2O => Glycerophosphoglycerol + H+ + tetradecenoate (n-C14:1)  (cytosol)
   Genes: F923_RS03195 or F923_RS13135 or F923_RS04100

183. Lysophospholipase L2 (2-acylglycerophosphoglycerol, n-C16:0), EC 3.1.1.5
   2-Acyl-sn-glycero-3-phosphoglycerol (n-C16:0) + H2O => Glycerophosphoglycerol + H+ + Hexadecanoate (n-C16:0)  (cytosol)
   Genes: F923_RS03195 or F923_RS04100 or F923_RS13135

184. Lysophospholipase L2 (2-acylglycerophosphoglycerol, n-C16:1), EC 3.1.1.5
   2-Acyl-sn-glycero-3-phosphoglycerol (n-C16:1) + H2O => Glycerophosphoglycerol + H+ + Hexadecenoate (n-C16:1)  (cytosol)
   Genes: F923_RS03195 or F923_RS13135 or F923_RS04100

185. Lysophospholipase L2 (2-acylglycerophosphoglycerol, n-C18:0), EC 3.1.1.5
   2-Acyl-sn-glycero-3-phosphoglycerol (n-C18:0) + H2O => Glycerophosphoglycerol + H+ + octadecanoate (n-C18:0)  (cytosol)
   Genes: F923_RS03195 or F923_RS13135 or F923_RS04100

186. Lysophospholipase L2 (2-acylglycerophosphoglycerol, n-C18:1), EC 3.1.1.5
   2-Acyl-sn-glycero-3-phosphoglycerol (n-C18:1) + H2O => Glycerophosphoglycerol + H+ + octadecenoate (n-C18:1)  (cytosol)
   Genes: F923_RS04100 or F923_RS13135 or F923_RS03195

187. CTP:N-methylethanolamine-phosphate cytidylyltransferase
   N-methylethanolaminium phosphate(1-) + CTP + H+ <=> CDP-N-methylethanolamine + Diphosphate  (cytosol)
   Genes: ispD [WP_004645270.1] or F923_RS04465

188. Serine-phosphoethanolamine ethanolaminephosphohydrolase
   H2O + Serine phosphoethanolamine <=> O-phosphonatoethanaminium(1-) + H+ + L-serine  (cytosol)
   Genes: F923_RS13855 or WP_004279472.1

Subsystem: Glycerophospholipid metabolism